Cardiolipin Biosynthesis CL(18:0/16:0/20:2(11Z,14Z)/16:0) (SMP0212103)

Organism: Homo sapiens
Category: Metabolite Pathway / Metabolic

Reactions among these elements
1. Cytidine triphosphate + PA(18:0/16:0) => Pyrophosphate + CDP-DG(18:0/16:0); enzyme: Phosphatidate cytidylyltransferase 2 (CDS2)
2. Dihydroxyacetone phosphate + NADH => Glycerol 3-phosphate + NAD; enzyme: Glycerol-3-phosphate dehydrogenase [NAD(+)], cytoplasmic (GPD1)
3. CDP-DG(18:0/16:0) + Glycerol 3-phosphate => PGP(18:0/16:0) + Cytidine monophosphate; enzyme: CDP-diacylglycerol--glycerol-3-phosphate 3-phosphatidyltransferase, mitochondrial (PGS1)

Proteins
Glycerol-3-phosphate dehydrogenase [NAD(+)], cytoplasmic (GPD1, P21695); 1-Acyl-sn-glycerol-3-phosphate acyltransferase epsilon (AGPAT5, Q9NUQ2); Phosphatidate cytidylyltransferase 2 (CDS2, O95674); CDP-diacylglycerol--glycerol-3-phosphate 3-phosphatidyltransferase, mitochondrial (PGS1, Q32NB8); Phosphatidylglycerophosphatase and protein-tyrosine phosphatase 1 (PTPMT1, Q8WUK0); Cardiolipin synthase (CRLS1, Q9UJA2); Glycerol-3-phosphate acyltransferase

Genes in the diagram
GPAM

Metabolites
CDP-DG(18:0/16:0); Coenzyme A; Cytidine monophosphate; Cytidine triphosphate; Dihydroxyacetone phosphate; Glycerol 3-phosphate; Heptadecanoyl-CoA; Hydrogen Ion; LysoPA(18:0/0:0); NAD; NADH; PA(18:0/16:0); PG(16:0/16:0); PGP(18:0/16:0); Phosphate; Pyrophosphate; Water

Description
Cardiolipin (CL) is an important component of the inner mitochondrial membrane where it constitutes about 20% of the total lipid composition. It is essential for the optimal function of numerous enzymes that are involved in mitochondrial energy metabolism (Wikipedia). Cardiolipin biosynthesis occurs mainly in the mitochondria, but there also exists an alternative synthesis route for CDP-diacylglycerol that takes place in the endoplasmic reticulum. This second route may supplement this pathway. All membrane-localized enzymes are coloured dark green in the image. First, dihydroxyacetone phosphate (or glycerone phosphate) from glycolysis is used by the cytosolic enzyme glycerol-3-phosphate dehydrogenase [NAD(+)] to synthesize sn-glycerol 3-phosphate. Second, the mitochondrial outer membrane enzyme glycerol-3-phosphate acyltransferase esterifies an acyl-group to the sn-1 position of sn-glycerol 3-phosphate to form 1-acyl-sn-glycerol 3-phosphate (lysophosphatidic acid or LPA). Third, the enzyme 1-acyl-sn-glycerol-3-phosphate acyltransferase converts LPA into phosphatidic acid (PA or 1,2-diacyl-sn-glycerol 3-phosphate) by esterifying an acyl-group to the sn-2 position of the glycerol backbone. PA is then transferred to the inner mitochondrial membrane to continue cardiolipin synthesis. Fourth, magnesium-dependent phosphatidate cytidylyltransferase catalyzes the conversion of PA into CDP-diacylglycerol. Fifth, CDP-diacylglycerol--glycerol-3-phosphate 3-phosphatidyltransferase synthesizes phosphatidylglycerophosphate (PGP). Sixth, phosphatidylglycerophosphatase and protein-tyrosine phosphatase dephosphorylates PGP to form phosphatidylglycerol (PG). Last, cardiolipin synthase catalyzes the synthesis of cardiolipin by transferring a phosphatidyl group from a second CDP-diacylglycerol to PG. It requires a divalent metal cation cofactor.

References
PMID 16678169, PMID 21173190, PMID 22409430, PMID 18238778, PMID 16460752, PMID 24549054, PMID 7772607, PMID 14702039, PMID 17974005